One subsystem of 131 (SBRG/bigg_models), a genome-scale metabolic model of an organism or community that the file does not name: 10 reactions and 1 gene.

1. S-methylmethionine permease (periplasm)
   S-Methyl-L-methionine [periplasm] + H+ [periplasm] -> S-Methyl-L-methionine [cytosol] + H+ [cytosol]

2. Butyrate transport via proton symport, reversible (periplasm)
   H+ [periplasm] + Butyrate (n-C4:0) [periplasm] <-> Butyrate (n-C4:0) [cytosol] + H+ [cytosol]

3. 5-Dehydro-D-gluconate transport via proton symport, reversible (periplasm)
   5-Dehydro-D-gluconate [periplasm] + H+ [periplasm] <-> H+ [cytosol] + 5-Dehydro-D-gluconate [cytosol]

4. L-idonate transport via proton symport, reversible (periplasm), EC 3.6.3
   H+ [periplasm] + L-Idonate [periplasm] <-> L-Idonate [cytosol] + H+ [cytosol]

5. D-allose transport via ABC system (periplasm)
   D-Allose [periplasm] + H2O [cytosol] + ATP [cytosol] -> H+ [cytosol] + Phosphate [cytosol] + D-Allose [cytosol] + ADP [cytosol]

6. Xanthosine transport via proton symport (periplasm)
   Xanthosine [periplasm] + H+ [periplasm] <-> H+ [cytosol] + Xanthosine [cytosol]

7. URIt2rpp
   Uridine [periplasm] + H+ [periplasm] <-> H+ [cytosol] + Uridine [cytosol]

8. Indole transport via proton symport, irreversible (periplasm)
   H+ [cytosol] + Indole [cytosol] -> H+ [periplasm] + Indole [periplasm]
   Genes: EcE24377A_0497

9. Acetoacetate transport via proton symport  (periplasm)
   Acetoacetate [periplasm] + H+ [periplasm] <-> H+ [cytosol] + Acetoacetate [cytosol]

10. CYTDt2rpp
   H+ [periplasm] + Cytidine [periplasm] <-> H+ [cytosol] + Cytidine [cytosol]

Subsystem: Inner Membrane